Transport, Outer Membrane Porin in Escherichia coli (genome 562.46737) (part 1 of 2)
Subsystem of BiGGr 562_46737, a genome-scale metabolic model of Escherichia coli (genome 562.46737). It holds 268 reactions and 9 genes.
The model file names no subsystems; reactions are grouped by the subsystem or pathway that their identifiers have in BiGG, VMH, KEGG or MetaCyc, so a group may be only a fragment of its pathway.

- meso-2,6-diaminopimelic acid dizwitterion [extracellular space] <-> meso-2,6-diaminopimelic acid dizwitterion [periplasm]. meso-2,6-Diaminoheptanedioate transport via diffusion (extracellular to periplasm), encoded by BNDDDPBB_04417 or BNDDDPBB_03669 or BNDDDPBB_02499 or BNDDDPBB_01613.
- trans-3-coumarate [extracellular space] <-> trans-3-coumarate [periplasm]. 3-hydroxycinnamic acid transport via diffusion (extracellular to periplasm), encoded by BNDDDPBB_04417 or BNDDDPBB_03669 or BNDDDPBB_02499 or BNDDDPBB_01613.
- 3-(3-hydroxyphenyl)propanoate [extracellular space] <-> 3-(3-hydroxyphenyl)propanoate [periplasm]. 3-(3-hydroxyphenyl)propionate transport via diffusion (extracellular to periplasm), encoded by BNDDDPBB_03669 or BNDDDPBB_02499 or BNDDDPBB_01613 or BNDDDPBB_04417.
- acetate [extracellular space] <-> acetate [periplasm]. Acetate transport via diffusion (extracellular to periplasm), encoded by BNDDDPBB_04417 or BNDDDPBB_03669 or BNDDDPBB_02499 or BNDDDPBB_01613.
- acetaldehyde [extracellular space] <-> acetaldehyde [periplasm]. acetaldehyde transport via diffusion (extracellular to periplasm), encoded by BNDDDPBB_04417 or BNDDDPBB_03669 or BNDDDPBB_02499 or BNDDDPBB_01613.
- N-acetyl-D-mannosamine [extracellular space] <-> N-acetyl-D-mannosamine [periplasm]. N-acetyl-D-mannosamine transport via diffusion (extracellular to periplasm), encoded by BNDDDPBB_01613 or BNDDDPBB_04417 or BNDDDPBB_03669 or BNDDDPBB_02499.
- L-glutamate(1-) [extracellular space] <-> L-glutamate(1-) [periplasm]. L-glutamate transport via diffusion (extracellular to periplasm), encoded by BNDDDPBB_04417 or BNDDDPBB_03669 or BNDDDPBB_02499 or BNDDDPBB_01613.
- glycine [extracellular space] <-> glycine [periplasm]. Glycine transport via diffusion (extracellular to periplasm), encoded by BNDDDPBB_04417 or BNDDDPBB_03669 or BNDDDPBB_02499 or BNDDDPBB_01613.
- D-glyceraldehyde [extracellular space] <-> D-glyceraldehyde [periplasm]. Glyceraldehyde transport via diffusion (extracellular to periplasm), encoded by BNDDDPBB_04417 or BNDDDPBB_03669 or BNDDDPBB_02499 or BNDDDPBB_01613.
- glycine betaine [extracellular space] <-> glycine betaine [periplasm]. Glycine betaine transport via diffusion (extracellular to periplasm), encoded by BNDDDPBB_04417 or BNDDDPBB_03669 or BNDDDPBB_02499 or BNDDDPBB_01613.
- glycerol [extracellular space] <-> glycerol [periplasm]. glycerol transport via diffusion (extracellular to periplasm), encoded by BNDDDPBB_04417 or BNDDDPBB_03669 or BNDDDPBB_02499 or BNDDDPBB_01613.
- sn-glycerol 3-phosphate(2-) [extracellular space] <-> sn-glycerol 3-phosphate(2-) [periplasm]. Glycerol-3-phosphate transport via diffusion (extracellular to periplasm), encoded by BNDDDPBB_04417 or BNDDDPBB_03669 or BNDDDPBB_02499 or BNDDDPBB_01613.
- glycolate [extracellular space] <-> glycolate [periplasm]. glycolate transport via diffusion (extracellular to periplasm), encoded by BNDDDPBB_04417 or BNDDDPBB_03669 or BNDDDPBB_02499 or BNDDDPBB_01613.
- GTP(4-) [extracellular space] <-> GTP(4-) [periplasm]. GTP transport via diffusion (extracellular to periplasm), encoded by BNDDDPBB_02499 or BNDDDPBB_01613 or BNDDDPBB_04417 or BNDDDPBB_03669.
- hydron [extracellular space] <-> hydron [periplasm]. proton transport via diffusion (extracellular to periplasm), encoded by BNDDDPBB_04417 or BNDDDPBB_03669 or BNDDDPBB_02499 or BNDDDPBB_01613.
- dihydrogen [extracellular space] <-> dihydrogen [periplasm]. hydrogen transport via diffusion (extracellular to periplasm), encoded by BNDDDPBB_04417 or BNDDDPBB_03669 or BNDDDPBB_02499 or BNDDDPBB_01613.
- H2O [extracellular space] <-> H2O [periplasm]. H2O transport via diffusion (extracellular to periplasm), encoded by BNDDDPBB_05215 or BNDDDPBB_02830 or BNDDDPBB_03640 or BNDDDPBB_01613 or BNDDDPBB_04417 or BNDDDPBB_02499 or BNDDDPBB_03669.
- cadaverine(2+) [extracellular space] <-> cadaverine(2+) [periplasm]. 1,5-Diaminopentane transport via diffusion (extracellular to periplasm), encoded by BNDDDPBB_04417 or BNDDDPBB_03669 or BNDDDPBB_02499 or BNDDDPBB_01613.
- (S)-propane-1,2-diol [extracellular space] <-> (S)-propane-1,2-diol [periplasm]. (S)-Propane-1,2-diol transport via diffusion (extracellular to periplasm), encoded by BNDDDPBB_04417 or BNDDDPBB_03669 or BNDDDPBB_02499 or BNDDDPBB_01613.
- 2-dehydro-3-deoxy-D-gluconate [extracellular space] <-> 2-dehydro-3-deoxy-D-gluconate [periplasm]. 2-dehydro-3-deoxy-D-gluconate transport via diffusion (extracellular to periplasm), encoded by BNDDDPBB_04417 or BNDDDPBB_03669 or BNDDDPBB_02499 or BNDDDPBB_01613.
- aldehydo-D-galacturonate [extracellular space] <-> aldehydo-D-galacturonate [periplasm]. D-galacturonate transport via diffusion (extracellular to periplasm), encoded by BNDDDPBB_04417 or BNDDDPBB_03669 or BNDDDPBB_02499 or BNDDDPBB_01613.
- alpha-D-galactose [extracellular space] <-> alpha-D-galactose [periplasm]. D-galactose transport via diffusion (extracellular to periplasm), encoded by BNDDDPBB_04417 or BNDDDPBB_03669 or BNDDDPBB_02499 or BNDDDPBB_01613.
- galactarate(2-) [extracellular space] <-> galactarate(2-) [periplasm]. D-galactarte transport via diffusion (extracellular to periplasm), encoded by BNDDDPBB_04417 or BNDDDPBB_03669 or BNDDDPBB_02499 or BNDDDPBB_01613.
- D-galactonate [extracellular space] <-> D-galactonate [periplasm]. D-galactonate transport via diffusion (extracellular to periplasm), encoded by BNDDDPBB_04417 or BNDDDPBB_03669 or BNDDDPBB_02499 or BNDDDPBB_01613.
- galactitol [extracellular space] <-> galactitol [periplasm]. Galactitol transport via diffusion (extracellular to periplasm), encoded by BNDDDPBB_04417 or BNDDDPBB_03669 or BNDDDPBB_02499 or BNDDDPBB_01613.
- 2-ammonio-2-deoxy-D-glucopyranose [extracellular space] <-> 2-ammonio-2-deoxy-D-glucopyranose [periplasm]. D-glucosamine transport via diffusion (extracellular to periplasm), encoded by BNDDDPBB_04417 or BNDDDPBB_03669 or BNDDDPBB_02499 or BNDDDPBB_01613.
- 4-(trimethylammonio)butanoate [extracellular space] <-> 4-(trimethylammonio)butanoate [periplasm]. gamma-butyrobetaine transport via diffusion (extracellular to periplasm), encoded by BNDDDPBB_04417 or BNDDDPBB_03669 or BNDDDPBB_02499 or BNDDDPBB_01613.
- 3H-indole [extracellular space] <-> 3H-indole [periplasm]. Indole transport via diffusion (extracellular to periplasm), encoded by BNDDDPBB_04417 or BNDDDPBB_03669 or BNDDDPBB_02499 or BNDDDPBB_01613.
- (S)-lactate [extracellular space] <-> (S)-lactate [periplasm]. L-lactate transport via diffusion (extracellular to periplasm), encoded by BNDDDPBB_03669 or BNDDDPBB_02499 or BNDDDPBB_01613 or BNDDDPBB_04417.
- L-histidine zwitterion [extracellular space] <-> L-histidine zwitterion [periplasm]. L-histidine transport via diffusion (extracellular to periplasm), encoded by BNDDDPBB_04417 or BNDDDPBB_03669 or BNDDDPBB_02499 or BNDDDPBB_01613.
- hexanoate [extracellular space] <-> hexanoate [periplasm]. Hexanoate transport via diffusion (extracellular to periplasm), encoded by BNDDDPBB_04417 or BNDDDPBB_03669 or BNDDDPBB_02499 or BNDDDPBB_01613.
- hypoxanthine [extracellular space] <-> hypoxanthine [periplasm]. Hypoxanthine transport via diffusion (extracellular to periplasm), encoded by BNDDDPBB_01613 or BNDDDPBB_04417 or BNDDDPBB_03669 or BNDDDPBB_02499.
- L-idonate [extracellular space] <-> L-idonate [periplasm]. L-idonate transport via diffusion (extracellular to periplasm), encoded by BNDDDPBB_04417 or BNDDDPBB_03669 or BNDDDPBB_02499 or BNDDDPBB_01613.
- L-isoleucine zwitterion [extracellular space] <-> L-isoleucine zwitterion [periplasm]. L-isoleucine transport via diffusion (extracellular to periplasm), encoded by BNDDDPBB_04417 or BNDDDPBB_03669 or BNDDDPBB_02499 or BNDDDPBB_01613.
- myo-inositol [extracellular space] <-> myo-inositol [periplasm]. inositol transport via diffusion (extracellular to periplasm), encoded by BNDDDPBB_04417 or BNDDDPBB_03669 or BNDDDPBB_02499 or BNDDDPBB_01613.
- potassium(1+) [extracellular space] <-> potassium(1+) [periplasm]. potassium transport via diffusion (extracellular to periplasm), encoded by BNDDDPBB_04417 or BNDDDPBB_03669 or BNDDDPBB_02499 or BNDDDPBB_01613.
- D-glucarate(2-) [extracellular space] <-> D-glucarate(2-) [periplasm]. D-glucarate transport via diffusion (extracellular to periplasm), encoded by BNDDDPBB_04417 or BNDDDPBB_03669 or BNDDDPBB_02499 or BNDDDPBB_01613.
- D-gluconate [extracellular space] <-> D-gluconate [periplasm]. D-gluconate transport via diffusion (extracellular to periplasm), encoded by BNDDDPBB_04417 or BNDDDPBB_03669 or BNDDDPBB_02499 or BNDDDPBB_01613.
- D-glucopyranuronate [extracellular space] <-> D-glucopyranuronate [periplasm]. D-glucuronat transport via diffusion (extracellular to periplasm), encoded by BNDDDPBB_04417 or BNDDDPBB_03669 or BNDDDPBB_02499 or BNDDDPBB_01613.
- L-glutamine [extracellular space] <-> L-glutamine [periplasm]. L-glutamine transport via diffusion (extracellular to periplasm), encoded by BNDDDPBB_03669 or BNDDDPBB_02499 or BNDDDPBB_01613 or BNDDDPBB_04417.
- dioxygen [extracellular space] <-> dioxygen [periplasm]. oxygen transport via diffusion (extracellular to periplasm), encoded by BNDDDPBB_04417 or BNDDDPBB_03669 or BNDDDPBB_02499 or BNDDDPBB_01613.
- octanoate [extracellular space] <-> octanoate [periplasm]. Octanoate transport via diffusion (extracellular to periplasm), encoded by BNDDDPBB_04417 or BNDDDPBB_03669 or BNDDDPBB_02499 or BNDDDPBB_01613.
- (R)-lactate [extracellular space] <-> (R)-lactate [periplasm]. D-lactate transport via diffusion (extracellular to periplasm), encoded by BNDDDPBB_04417 or BNDDDPBB_03669 or BNDDDPBB_02499 or BNDDDPBB_01613.
- L-ornithinium(1+) [extracellular space] <-> L-ornithinium(1+) [periplasm]. ornithine transport via diffusion (extracellular to periplasm), encoded by BNDDDPBB_04417 or BNDDDPBB_03669 or BNDDDPBB_02499 or BNDDDPBB_01613.
- fructosyllysine(1+) [extracellular space] <-> fructosyllysine(1+) [periplasm]. fructoselysine transporter via diffusion (extracellular), encoded by BNDDDPBB_04417 or BNDDDPBB_03669 or BNDDDPBB_02499 or BNDDDPBB_01613.
- D-glucopyranose [extracellular space] -> D-glucopyranose [periplasm]. glucose transport via diffusion (extracellular to periplasm), encoded by BNDDDPBB_05033.
- L-aspartate(1-) [extracellular space] <-> L-aspartate(1-) [periplasm]. L-aspartate transport via diffusion (extracellular to periplasm), encoded by BNDDDPBB_04417 or BNDDDPBB_03669 or BNDDDPBB_02499 or BNDDDPBB_01613.
- L-phenylalanine zwitterion [extracellular space] <-> L-phenylalanine zwitterion [periplasm]. L-phenylalanine transport via diffusion (extracellular to periplasm), encoded by BNDDDPBB_04417 or BNDDDPBB_03669 or BNDDDPBB_02499 or BNDDDPBB_01613.
- phosphate [extracellular space] <-> phosphate [periplasm]. phosphate transport via diffusion (extracellular to periplasm), encoded by BNDDDPBB_04417 or BNDDDPBB_03669 or BNDDDPBB_02499 or BNDDDPBB_01613.
- L-rhamnopyranose [extracellular space] <-> L-rhamnopyranose [periplasm]. L-rhamnose transport via diffusion (extracellular to periplasm), encoded by BNDDDPBB_04417 or BNDDDPBB_01613 or BNDDDPBB_03669 or BNDDDPBB_02499.
- lactose [extracellular space] <-> lactose [periplasm]. Lactose transport via diffusion (extracellular to periplasm), encoded by BNDDDPBB_04417 or BNDDDPBB_03669 or BNDDDPBB_02499 or BNDDDPBB_01613.
- L-leucine zwitterion [extracellular space] <-> L-leucine zwitterion [periplasm]. L-leucine transport via diffusion (extracellular to periplasm), encoded by BNDDDPBB_04417 or BNDDDPBB_03669 or BNDDDPBB_02499 or BNDDDPBB_01613.
- L-lysinium(1+) [extracellular space] <-> L-lysinium(1+) [periplasm]. L-lysine transport via diffusion (extracellular to periplasm), encoded by BNDDDPBB_04417 or BNDDDPBB_03669 or BNDDDPBB_02499 or BNDDDPBB_01613.
- L-lyxopyranose [extracellular space] <-> L-lyxopyranose [periplasm]. L-Lyxose transport via diffusion (extracellular to periplasm), encoded by BNDDDPBB_04417 or BNDDDPBB_03669 or BNDDDPBB_02499 or BNDDDPBB_01613.
- D-mannopyranose [extracellular space] <-> D-mannopyranose [periplasm]. D-mannose transport via diffusion (extracellular to periplasm), encoded by BNDDDPBB_04417 or BNDDDPBB_03669 or BNDDDPBB_02499 or BNDDDPBB_01613.
- alpha-D-mannose 6-phosphate(2-) [extracellular space] <-> alpha-D-mannose 6-phosphate(2-) [periplasm]. Mannose 6-phosphate transport via diffusion (extracellular to periplasm), encoded by BNDDDPBB_01613 or BNDDDPBB_04417 or BNDDDPBB_03669 or BNDDDPBB_02499.
- melibiose [extracellular space] <-> melibiose [periplasm]. melibiose transport via diffusion (extracellular to periplasm), encoded by BNDDDPBB_04417 or BNDDDPBB_03669 or BNDDDPBB_02499 or BNDDDPBB_01613.
- dimethyl sulfoxide [extracellular space] <-> dimethyl sulfoxide [periplasm]. Dimethyl sulfoxide transport via diffusion (extracellular to periplasm), encoded by BNDDDPBB_04417 or BNDDDPBB_03669 or BNDDDPBB_02499 or BNDDDPBB_01613.
- beta-D-fructofuranose [extracellular space] <-> beta-D-fructofuranose [periplasm]. D-fructose transport via diffusion (extracellular to periplasm), encoded by BNDDDPBB_04417 or BNDDDPBB_03669 or BNDDDPBB_02499 or BNDDDPBB_01613.
- alpha-L-fucose [extracellular space] <-> alpha-L-fucose [periplasm]. L-fucose transport via diffusion (extracellular to periplasm), encoded by BNDDDPBB_04417 or BNDDDPBB_03669 or BNDDDPBB_02499 or BNDDDPBB_01613.
- fumarate(2-) [extracellular space] <-> fumarate(2-) [periplasm]. Fumarate transport via diffusion (extracellular to periplasm), encoded by BNDDDPBB_04417 or BNDDDPBB_03669 or BNDDDPBB_02499 or BNDDDPBB_01613.
- iron(2+) [extracellular space] <-> iron(2+) [periplasm]. iron (II) transport via diffusion (extracellular to periplasm), encoded by BNDDDPBB_02499 or BNDDDPBB_01613 or BNDDDPBB_04417 or BNDDDPBB_03669.
- NMN(-) [extracellular space] <-> NMN(-) [periplasm]. NMN transport via diffusion (extracellular to periplasm), encoded by BNDDDPBB_04417 or BNDDDPBB_03669 or BNDDDPBB_02499 or BNDDDPBB_01613.
- nitrite [extracellular space] <-> nitrite [periplasm]. nitrite transport via diffusion (extracellular to periplasm), encoded by BNDDDPBB_04417 or BNDDDPBB_03669 or BNDDDPBB_02499 or BNDDDPBB_01613.
- 2',3'-cyclic AMP(1-) [extracellular space] <-> 2',3'-cyclic AMP(1-) [periplasm]. 23cAMP transport via diffusion (extracellular to periplasm), encoded by BNDDDPBB_04417 or BNDDDPBB_03669 or BNDDDPBB_02499 or BNDDDPBB_01613.
- 2',3'-cyclic CMP(1-) [extracellular space] <-> 2',3'-cyclic CMP(1-) [periplasm]. 23cCMP transport via diffusion (extracellular to periplasm), encoded by BNDDDPBB_04417 or BNDDDPBB_03669 or BNDDDPBB_02499 or BNDDDPBB_01613.
- 2',3'-cyclic UMP(1-) [extracellular space] <-> 2',3'-cyclic UMP(1-) [periplasm]. 23cUMP transport via diffusion (extracellular to periplasm), encoded by BNDDDPBB_04417 or BNDDDPBB_03669 or BNDDDPBB_02499 or BNDDDPBB_01613.
- 2',3'-cyclic GMP(1-) [extracellular space] <-> 2',3'-cyclic GMP(1-) [periplasm]. 23cGMP transport via diffusion (extracellular to periplasm), encoded by BNDDDPBB_04417 or BNDDDPBB_03669 or BNDDDPBB_02499 or BNDDDPBB_01613.
- 3'-AMP(2-) [extracellular space] <-> 3'-AMP(2-) [periplasm]. 3AMP transport via diffusion (extracellular to periplasm), encoded by BNDDDPBB_04417 or BNDDDPBB_03669 or BNDDDPBB_02499 or BNDDDPBB_01613.
- 3'-CMP(2-) [extracellular space] <-> 3'-CMP(2-) [periplasm]. 3CMP transport via diffusion (extracellular to periplasm), encoded by BNDDDPBB_04417 or BNDDDPBB_03669 or BNDDDPBB_02499 or BNDDDPBB_01613.
- GDP(3-) [extracellular space] <-> GDP(3-) [periplasm]. GDP transport via diffusion (extracellular to periplasm), encoded by BNDDDPBB_03669 or BNDDDPBB_02499 or BNDDDPBB_01613 or BNDDDPBB_04417.
- trimethylammonium [extracellular space] <-> trimethylammonium [periplasm]. Trimethylamine transport via diffusion (extracellular to periplasm), encoded by BNDDDPBB_04417 or BNDDDPBB_03669 or BNDDDPBB_02499 or BNDDDPBB_01613.
- trimethylamine N-oxide [extracellular space] <-> trimethylamine N-oxide [periplasm]. Trimethylamine N-oxide transport via diffusion (extracellular to periplasm), encoded by BNDDDPBB_04417 or BNDDDPBB_03669 or BNDDDPBB_02499 or BNDDDPBB_01613.
- alpha,alpha-trehalose [extracellular space] <-> alpha,alpha-trehalose [periplasm]. trehalose transport via diffusion (extracellular to periplasm), encoded by BNDDDPBB_04417 or BNDDDPBB_03669 or BNDDDPBB_02499 or BNDDDPBB_01613.
- L-tryptophan zwitterion [extracellular space] <-> L-tryptophan zwitterion [periplasm]. L-tryptophan transport via diffusion (extracellular to periplasm), encoded by BNDDDPBB_04417 or BNDDDPBB_03669 or BNDDDPBB_02499 or BNDDDPBB_01613.
- (R)-pantothenate [extracellular space] <-> (R)-pantothenate [periplasm]. Pantothenate transport via diffusion (extracellular to periplasm), encoded by BNDDDPBB_04417 or BNDDDPBB_03669 or BNDDDPBB_02499 or BNDDDPBB_01613.
- L-tyrosine [extracellular space] <-> L-tyrosine [periplasm]. L-tyrosine transport via diffusion (extracellular to periplasm), encoded by BNDDDPBB_04417 or BNDDDPBB_03669 or BNDDDPBB_02499 or BNDDDPBB_01613.
- uracil [extracellular space] <-> uracil [periplasm]. uracil transport via diffusion (extracellular to periplasm), encoded by BNDDDPBB_04417 or BNDDDPBB_03669 or BNDDDPBB_02499 or BNDDDPBB_01613.
- carbamimidic acid [extracellular space] <-> carbamimidic acid [periplasm]. Urea transport via diffusion (extracellular to periplasm), encoded by BNDDDPBB_04417 or BNDDDPBB_03669 or BNDDDPBB_02499 or BNDDDPBB_01613.
- ethanesulfonate [extracellular space] <-> ethanesulfonate [periplasm]. ethanesulfonate transport via diffusion (extracellular to periplasm), encoded by BNDDDPBB_04417 or BNDDDPBB_03669 or BNDDDPBB_02499 or BNDDDPBB_01613.
- butane-1-sulfonate [extracellular space] <-> butane-1-sulfonate [periplasm]. butanesulfonate transport via diffusion (extracellular to periplasm), encoded by BNDDDPBB_04417 or BNDDDPBB_03669 or BNDDDPBB_02499 or BNDDDPBB_01613.
- (R)-lipoic acid [extracellular space] <-> (R)-lipoic acid [periplasm]. lipoate transport via diffusion (extracellular to periplasm), encoded by BNDDDPBB_02499 or BNDDDPBB_01613 or BNDDDPBB_03669 or BNDDDPBB_04417.
- L-valine zwitterion [extracellular space] <-> L-valine zwitterion [periplasm]. L-valine transport via diffusion (extracellular to periplasm), encoded by BNDDDPBB_04417 or BNDDDPBB_03669 or BNDDDPBB_02499 or BNDDDPBB_01613.
- 7H-xanthine [extracellular space] <-> 7H-xanthine [periplasm]. xanthine transport via diffusion (extracellular to periplasm), encoded by BNDDDPBB_04417 or BNDDDPBB_03669 or BNDDDPBB_02499 or BNDDDPBB_01613.
- D-xylopyranose [extracellular space] <-> D-xylopyranose [periplasm]. D-xylose transport via diffusion (extracellular to periplasm), encoded by BNDDDPBB_04417 or BNDDDPBB_03669 or BNDDDPBB_02499 or BNDDDPBB_01613.
- 3-phenylpropionate [extracellular space] <-> 3-phenylpropionate [periplasm]. 3-phenylpropionate transport via diffusion (extracellular to periplasm), encoded by BNDDDPBB_04417 or BNDDDPBB_03669 or BNDDDPBB_02499 or BNDDDPBB_01613.
- gamma-aminobutyric acid [extracellular space] <-> gamma-aminobutyric acid [periplasm]. 4-aminobutyrate transport via diffusion (extracellular to periplasm), encoded by BNDDDPBB_04417 or BNDDDPBB_03669 or BNDDDPBB_02499 or BNDDDPBB_01613.
- hydrogenphosphite [extracellular space] <-> hydrogenphosphite [periplasm]. Phosphonate transport via diffusion (extracellular to periplasm), encoded by BNDDDPBB_04417 or BNDDDPBB_03669 or BNDDDPBB_02499 or BNDDDPBB_01613.
- beta-D-galactose [extracellular space] <-> beta-D-galactose [periplasm]. beta D-galactose transport via diffusion (extracellular to periplasm), encoded by BNDDDPBB_01613 or BNDDDPBB_04417 or BNDDDPBB_03669 or BNDDDPBB_02499.
- 1,4-butanediammonium [extracellular space] <-> 1,4-butanediammonium [periplasm]. putrescine transport via diffusion (extracellular to periplasm), encoded by BNDDDPBB_04417 or BNDDDPBB_03669 or BNDDDPBB_02499 or BNDDDPBB_01613.
- pyruvate [extracellular space] <-> pyruvate [periplasm]. pyruvate transport via diffusion (extracellular to periplasm), encoded by BNDDDPBB_04417 or BNDDDPBB_03669 or BNDDDPBB_02499 or BNDDDPBB_01613.
- sulfonatoacetate [extracellular space] <-> sulfonatoacetate [periplasm]. sulfoaceate transport via diffusion (extracellular to periplasm), encoded by BNDDDPBB_02499 or BNDDDPBB_01613 or BNDDDPBB_04417 or BNDDDPBB_03669.
- D-serine [extracellular space] <-> D-serine [periplasm]. D-serine transport via diffusion (extracellular to periplasm), encoded by BNDDDPBB_04417 or BNDDDPBB_03669 or BNDDDPBB_02499 or BNDDDPBB_01613.
- L-serine [extracellular space] <-> L-serine [periplasm]. L-serine transport via diffusion (extracellular to periplasm), encoded by BNDDDPBB_04417 or BNDDDPBB_03669 or BNDDDPBB_02499 or BNDDDPBB_01613.
- nitric oxide [extracellular space] <-> nitric oxide [periplasm]. nitric oxide transport via diffusion (extracellular to periplasm), encoded by BNDDDPBB_04417 or BNDDDPBB_03669 or BNDDDPBB_02499 or BNDDDPBB_01613.
- dinitrogen oxide [extracellular space] <-> dinitrogen oxide [periplasm]. nitrious oxide transport via diffusion (extracellular to periplasm), encoded by BNDDDPBB_04417 or BNDDDPBB_03669 or BNDDDPBB_02499 or BNDDDPBB_01613.
- 2-phenylethanaminium [extracellular space] <-> 2-phenylethanaminium [periplasm]. phenethylamine transport via diffusion (extracellular to periplasm), encoded by BNDDDPBB_04417 or BNDDDPBB_03669 or BNDDDPBB_02499 or BNDDDPBB_01613.
- phenylacetaldehyde [extracellular space] <-> phenylacetaldehyde [periplasm]. phenethylacetaldehyde transport via diffusion (extracellular to periplasm), encoded by BNDDDPBB_04417 or BNDDDPBB_03669 or BNDDDPBB_02499 or BNDDDPBB_01613.
- N-acetyl-alpha-D-galactosamine 1-phosphate(2-) [extracellular space] <-> N-acetyl-alpha-D-galactosamine 1-phosphate(2-) [periplasm]. N-acetyl-D-galactosamine 1-phosphate transport via diffusion (extracellular to periplasm), encoded by BNDDDPBB_04417 or BNDDDPBB_03669 or BNDDDPBB_02499 or BNDDDPBB_01613.
- N-acetyl-alpha-D-galactosamine [extracellular space] <-> N-acetyl-alpha-D-galactosamine [periplasm]. N-acetyl-D-galactosamine transport via diffusion (extracellular to periplasm), encoded by BNDDDPBB_04417 or BNDDDPBB_03669 or BNDDDPBB_02499 or BNDDDPBB_01613.
- 1-phosphonato-alpha-D-glucuronate(3-) [extracellular space] <-> 1-phosphonato-alpha-D-glucuronate(3-) [periplasm]. D-glucuronate 1-phosphate transport via diffusion (extracellular to periplasm), encoded by BNDDDPBB_04417 or BNDDDPBB_03669 or BNDDDPBB_02499 or BNDDDPBB_01613.
- UDP-alpha-D-glucuronate(3-) [extracellular space] <-> UDP-alpha-D-glucuronate(3-) [periplasm]. UDP-D-glucuronate transport via diffusion (extracellular to periplasm), encoded by BNDDDPBB_04417 or BNDDDPBB_03669 or BNDDDPBB_02499 or BNDDDPBB_01613.
- isethionate [extracellular space] <-> isethionate [periplasm]. isethionate transport via diffusion (extracellular to periplasm), encoded by BNDDDPBB_04417 or BNDDDPBB_03669 or BNDDDPBB_02499 or BNDDDPBB_01613.
- UDP-alpha-D-glucose(2-) [extracellular space] <-> UDP-alpha-D-glucose(2-) [periplasm]. UDPglucose transport via diffusion (extracellular to periplasm), encoded by BNDDDPBB_04417 or BNDDDPBB_03669 or BNDDDPBB_02499 or BNDDDPBB_01613.
- UDP-alpha-D-galactose(2-) [extracellular space] <-> UDP-alpha-D-galactose(2-) [periplasm]. UDPgalactose transport via diffusion (extracellular to periplasm), encoded by BNDDDPBB_03669 or BNDDDPBB_02499 or BNDDDPBB_01613 or BNDDDPBB_04417.
- N-acetyl-alpha-D-glucosamine 1-phosphate(2-) [extracellular space] <-> N-acetyl-alpha-D-glucosamine 1-phosphate(2-) [periplasm]. N-acetyl-D-glucosamine 1-phosphate transport via diffusion (extracellular to periplasm), encoded by BNDDDPBB_04417 or BNDDDPBB_03669 or BNDDDPBB_02499 or BNDDDPBB_01613.
- UDP-N-acetyl-alpha-D-glucosamine(2-) [extracellular space] <-> UDP-N-acetyl-alpha-D-glucosamine(2-) [periplasm]. UDP-N-acetyl-D-glucosamine transport via diffusion (extracellular to periplasm), encoded by BNDDDPBB_04417 or BNDDDPBB_03669 or BNDDDPBB_02499 or BNDDDPBB_01613.
- UDP-N-acetyl-alpha-D-galactosamine(2-) [extracellular space] <-> UDP-N-acetyl-alpha-D-galactosamine(2-) [periplasm]. UDP-N-acetyl-D-galactosamine transport via diffusion (extracellular to periplasm), encoded by BNDDDPBB_04417 or BNDDDPBB_03669 or BNDDDPBB_02499 or BNDDDPBB_01613.
- hydrogen cyanide [extracellular space] <-> hydrogen cyanide [periplasm]. Cyanide transport via diffusion (extracellular to periplasm), encoded by BNDDDPBB_04417 or BNDDDPBB_03669 or BNDDDPBB_02499 or BNDDDPBB_01613.
- sulfite [extracellular space] <-> sulfite [periplasm]. sulfite transport via diffusion (extracellular to periplasm), encoded by BNDDDPBB_04417 or BNDDDPBB_03669 or BNDDDPBB_02499 or BNDDDPBB_01613.
- thiocyanate [extracellular space] <-> thiocyanate [periplasm]. Thiocyanate transport via diffusion (extracellular to periplasm), encoded by BNDDDPBB_04417 or BNDDDPBB_03669 or BNDDDPBB_02499 or BNDDDPBB_01613.
- L-methionine (S)-S-oxide [extracellular space] <-> L-methionine (S)-S-oxide [periplasm]. L-methionine S-oxide diffusion (extracellular), encoded by BNDDDPBB_04417 or BNDDDPBB_03669 or BNDDDPBB_02499 or BNDDDPBB_01613.
- L-methionine (R)-S-oxide [extracellular space] <-> L-methionine (R)-S-oxide [periplasm]. L-methionine R-oxide diffusion (extracellular), encoded by BNDDDPBB_04417 or BNDDDPBB_03669 or BNDDDPBB_02499 or BNDDDPBB_01613.
- 3'-UMP(2-) [extracellular space] <-> 3'-UMP(2-) [periplasm]. 3UMP transport via diffusion (extracellular to periplasm), encoded by BNDDDPBB_04417 or BNDDDPBB_03669 or BNDDDPBB_02499 or BNDDDPBB_01613.
- methanesulfonate [extracellular space] <-> methanesulfonate [periplasm]. methanesulfonate transport via diffusion (extracellular to periplasm), encoded by BNDDDPBB_04417 or BNDDDPBB_03669 or BNDDDPBB_02499 or BNDDDPBB_01613.
- guanosine 3'-monophosphate(2-) [extracellular space] <-> guanosine 3'-monophosphate(2-) [periplasm]. 3GMP transport via diffusion (extracellular to periplasm), encoded by BNDDDPBB_04417 or BNDDDPBB_03669 or BNDDDPBB_02499 or BNDDDPBB_01613.
- sulfate [extracellular space] <-> sulfate [periplasm]. sulfate transport via diffusion (extracellular to periplasm), encoded by BNDDDPBB_04417 or BNDDDPBB_03669 or BNDDDPBB_02499 or BNDDDPBB_01613.
- dopaminium(1+) [extracellular space] <-> dopaminium(1+) [periplasm]. dopamine transport via diffusion (extracellular to periplasm), encoded by BNDDDPBB_04417 or BNDDDPBB_03669 or BNDDDPBB_02499 or BNDDDPBB_01613.
- (4-hydroxyphenyl)acetaldehyde [extracellular space] <-> (4-hydroxyphenyl)acetaldehyde [periplasm]. 4-hydroxyphenylacetaldehyde transport via diffusion (extracellular to periplasm), encoded by BNDDDPBB_04417 or BNDDDPBB_03669 or BNDDDPBB_02499 or BNDDDPBB_01613.
- spermidine(3+) [extracellular space] <-> spermidine(3+) [periplasm]. spermidine transport via diffusion (extracellular to periplasm), encoded by BNDDDPBB_01613 or BNDDDPBB_04417 or BNDDDPBB_03669 or BNDDDPBB_02499.
- ethanolaminium(1+) [extracellular space] <-> ethanolaminium(1+) [periplasm]. ethanolamine transport via diffusion (extracellular), encoded by BNDDDPBB_04417 or BNDDDPBB_03669 or BNDDDPBB_02499 or BNDDDPBB_01613.
- sn-glycero-3-phosphoserine(1-) [extracellular space] <-> sn-glycero-3-phosphoserine(1-) [periplasm]. glycerophosphserine transport via diffusion (extracellular to periplasm), encoded by BNDDDPBB_04417 or BNDDDPBB_03669 or BNDDDPBB_02499 or BNDDDPBB_01613.
- succinate(2-) [extracellular space] <-> succinate(2-) [periplasm]. succinate transport via diffusion (extracellular to periplasm), encoded by BNDDDPBB_04417 or BNDDDPBB_03669 or BNDDDPBB_02499 or BNDDDPBB_01613.
- sucrose [extracellular space] <-> sucrose [periplasm]. sucrose transport transport via diffusion (extracellular to periplasm), encoded by BNDDDPBB_04417 or BNDDDPBB_03669 or BNDDDPBB_02499 or BNDDDPBB_01613.
- glycerol 2-phosphate(2-) [extracellular space] <-> glycerol 2-phosphate(2-) [periplasm]. Glycerol-2-phosphate transport via diffusion (extracellular to periplasm), encoded by BNDDDPBB_04417 or BNDDDPBB_03669 or BNDDDPBB_02499 or BNDDDPBB_01613.
- O-phosphonato-L-serine(2-) [extracellular space] <-> O-phosphonato-L-serine(2-) [periplasm]. phospho-L-serine transport via diffusion (extracellular to periplasm), encoded by BNDDDPBB_04417 or BNDDDPBB_03669 or BNDDDPBB_02499 or BNDDDPBB_01613.
- L-tartrate(2-) [extracellular space] <-> L-tartrate(2-) [periplasm]. Tartrate transport via diffusion (extracellular to periplasm), encoded by BNDDDPBB_04417 or BNDDDPBB_03669 or BNDDDPBB_02499 or BNDDDPBB_01613.
- D-ribofuranose 5-phosphate(2-) [extracellular space] <-> D-ribofuranose 5-phosphate(2-) [periplasm]. Ribose 5-phosphate transport via diffusion (extracellular to periplasm), encoded by BNDDDPBB_04417 or BNDDDPBB_03669 or BNDDDPBB_02499 or BNDDDPBB_01613.
- O-phosphonato-L-threonine(2-) [extracellular space] <-> O-phosphonato-L-threonine(2-) [periplasm]. phospho-L-threonine transport via diffusion (extracellular to periplasm), encoded by BNDDDPBB_04417 or BNDDDPBB_03669 or BNDDDPBB_02499 or BNDDDPBB_01613.
- O(4)-phosphonatotyrosine(2-) [extracellular space] <-> O(4)-phosphonatotyrosine(2-) [periplasm]. phopho-L-tyrosine transport via diffusion (extracellular to periplasm), encoded by BNDDDPBB_04417 or BNDDDPBB_03669 or BNDDDPBB_02499 or BNDDDPBB_01613.
- taurine [extracellular space] <-> taurine [periplasm]. taurine transport via diffusion (extracellular to periplasm), encoded by BNDDDPBB_04417 or BNDDDPBB_03669 or BNDDDPBB_02499 or BNDDDPBB_01613.
- L-threonine zwitterion [extracellular space] <-> L-threonine zwitterion [periplasm]. L-threonine transport via diffusion (extracellular to periplasm), encoded by BNDDDPBB_04417 or BNDDDPBB_03669 or BNDDDPBB_02499 or BNDDDPBB_01613.
- thymidine [extracellular space] <-> thymidine [periplasm]. thymidine transport via diffusion (extracellular to periplasm), encoded by BNDDDPBB_04417 or BNDDDPBB_03669 or BNDDDPBB_02499 or BNDDDPBB_01613.
- citrate(3-) [extracellular space] <-> citrate(3-) [periplasm]. citrate transport via diffusion (extracellular to periplasm), encoded by BNDDDPBB_04417 or BNDDDPBB_03669 or BNDDDPBB_02499 or BNDDDPBB_01613.